mutant_icd (IdunBurgos/SteadierCom-Case-Studies): Metabolite Repair
Organism: an organism or community that the file does not name
8 reactions and 2 genes.
The model file names no subsystems; reactions are grouped by the subsystem or pathway that their identifiers have in BiGG, VMH, KEGG or MetaCyc, so a group may be only a fragment of its pathway.

- H2O + NADH → (R)-NADHX in the cytosol. NADH hydratase, encoded by gapA (can also be spontaneous).
- Adenosine 5'-(3-{5-[(2S)-5-carbamoyl-2-hydroxy-3,4-dihydropyridin-1-yl]-5-deoxy-?-D-ribofuranosyl} dihydrogen diphosphate) ⇌ (R)-NADHX in the cytosol. NADHX epimerase, encoded by nnr.
- H2O + NADPH → (R)-NADPHX in the cytosol. NADPH hydratase, encoded by gapA (can also be spontaneous).
- (R)-NADPHX ⇌ (S)-NADPHX in the cytosol. NADPHX epimerase, encoded by nnr.
- ADP + (S)-NADPHX → AMP + H+ + NADPH + Phosphate in the cytosol. NADPHX dehydratase, encoded by nnr.
- H2O + NADPH → (S)-NADPHX in the cytosol. NADPH hydratase, encoded by gapA (can also be spontaneous).
- H2O + NADH → Adenosine 5'-(3-{5-[(2S)-5-carbamoyl-2-hydroxy-3,4-dihydropyridin-1-yl]-5-deoxy-?-D-ribofuranosyl} dihydrogen diphosphate) in the cytosol. NADH hydratase, encoded by gapA (can also be spontaneous).
- ADP + Adenosine 5'-(3-{5-[(2S)-5-carbamoyl-2-hydroxy-3,4-dihydropyridin-1-yl]-5-deoxy-?-D-ribofuranosyl} dihydrogen diphosphate) → AMP + H+ + NADH + Phosphate in the cytosol. NADHX dehydratase, encoded by nnr.